One subsystem of Weissella_confusa_MAG_01__testmultiplegenomes_RAST_fbamodel_SEED_model (TheMEMOLab/SalmonMicrobialGenomeAtlas_SMGA), a genome-scale metabolic model of Weissella confusa: 3 reactions and 1 gene.
The model file names no subsystems; reactions are grouped by the subsystem or pathway that their identifiers have in BiGG, VMH, KEGG or MetaCyc, so a group may be only a fragment of its pathway.

- ATP + BIOT → PPi + Biotinyl-5-AMP in the cytosol_0. Biotin:CoA ligase (AMP-forming) (EC 6.2.1.11, 6.3.4.10, 6.3.4.11), encoded by Weissella_confusa_MAG_01__testmultiplegenomes.RAST.CDS.1201.
- Biotinyl-5-AMP + Apo-[carboxylase] ⇌ AMP + H+ + Holo-[carboxylase] in the cytosol_0. Biotinyl-5'-AMP:apo-[carboxylase] ligase (AMP-forming) (EC 6.3.4.10, 6.3.4.11, 6.3.4.15), encoded by Weissella_confusa_MAG_01__testmultiplegenomes.RAST.CDS.1201.
- ATP + CoA + Pimelate → PPi + H+ + Pimeloyl-CoA + AMP in the cytosol_0. 6-Carboxyhyxanoate:CoA ligase (AMP-forming) (EC 6.2.1.14), encoded by unknown gene.

Subsystem: Biotin metabolism